One subsystem of AGORA2 Salmonella enterica subsp enterica serovar Agona str 61 O 08, a genome-scale metabolic model of Salmonella enterica subsp enterica serovar Agona str 61 O 08, version 2.01: 15 reactions and 17 genes.

1. 3,4-Dihydroxy-2-butanone-4-phosphate synthase, EC 4.1.99.12
   D-ribulose 5-phosphate(2-) => 3,4-dihydroxy-2-butanone 4-phosphate + Formate + H+  (cytosol)
   Genes: 1265630.3.3710_6.peg

2. riboflavin synthase, EC 2.5.1.9
   4-(1-D-Ribitylamino)-5-aminouracil + 3,4-dihydroxy-2-butanone 4-phosphate => 6,7-Dimethyl-8-(1-D-ribityl)lumazine + 2 H2O + phosphate  (cytosol)
   Genes: 1265630.3.2649_8.peg

3. riboflavin synthase, EC 2.5.1.9
   2 6,7-Dimethyl-8-(1-D-ribityl)lumazine => 4-(1-D-Ribitylamino)-5-aminouracil + Riboflavin  (cytosol)
   Genes: 1265630.3.1098_10.peg

4. CTP:riboflavin 5-phosphotransferase
   CTP + Riboflavin <=> CDP + FMN + H+  (cytosol)
   Genes: WP_000706466.1

5. Acid Phosphatase (FMN), EC 3.1.3.2
   FMN + H2O => phosphate + Riboflavin  (cytosol)
   Genes: WP_000217910.1 or WP_000985574.1

6. Riboflavin Kinase, EC 2.7.1.26
   ATP + Riboflavin => ADP + FMN + H+  (cytosol)
   Genes: 1265630.3.3445_19_17.peg

7. FMN Adenylyltransferase, EC 2.7.7.2
   ATP + FMN + H+ => FAD + Diphosphate  (cytosol)
   Genes: 1265630.3.3445_19_17.peg

8. diaminohydroxyphosphoribosylaminopryrimidine deaminase (25drapp), EC 3.5.4.26
   2,5-Diamino-6-(ribosylamino)-4-(3H)-pyrimidinone 5-phosphate + H2O + H+ => 5-Amino-6-(5-phosphoribosylamino)uracil + Ammonium  (cytosol)
   Genes: 1265630.3.2648_2_5.peg

9. 5-amino-6-(5-phosphoribosylamino)uracil reductase, EC 1.1.1.193
   5-Amino-6-(5-phosphoribosylamino)uracil + H+ + NADPH => 5-Amino-6-(5-phosphoribitylamino)uracil + NADP+  (cytosol)
   Genes: 1265630.3.2648_2_5.peg

10. pyrimidine phosphatase, EC 3.1.3.-
   5-Amino-6-(5-phosphoribitylamino)uracil + H2O => 4-(1-D-Ribitylamino)-5-aminouracil + phosphate  (cytosol)
   Genes: WP_000830109.1

11. Ferroxidase, EC 1.16.3.1
   4 Fe2+ + 4 H+ + O2 => 4 Fe3+ + 2 H2O  (cytosol)
   Genes: SA61_RS23280

12. GTP cyclohydrolase II, EC 3.5.4.25
   GTP + 3 H2O => 2,5-Diamino-6-hydroxy-4-(5-phosphoribosylamino)-pyrimidine + Formate + 2 H+ + Diphosphate  (cytosol)
   Genes: 1265630.3.1869.peg

13. diaminohydroxyphosphoribosylaminopyrimidine deaminase, EC 3.5.4.26
   2,5-Diamino-6-hydroxy-4-(5-phosphoribosylamino)-pyrimidine + H2O + H+ => 5-Amino-6-(5-phosphoribosylamino)uracil + Ammonium  (cytosol)
   Genes: SA61_RS18865 and SA61_RS18865

14. GTP diphosphokinase, EC 2.7.6.5
   ATP + GTP => AMP + Guanosine 3-diphosphate 5-triphosphate + H+  (cytosol)
   Genes: SA61_RS10150 or SA61_RS19725

15. 5-Nucleotidase (dTMP), EC 3.1.3.35, 3.1.3.5, 3.1.3.89
   H2O + NMN => phosphate + N-Ribosylnicotinamide  (cytosol)
   Genes: SA61_RS19600 or SA61_RS22385 or SA61_RS24150

Subsystem: Vitamin B2 metabolism